One subsystem of 487521.10 (emmamglass/ProbioticsAndWomensHealth), a genome-scale metabolic model of Mycobacterium intracellulare ATCC 13950: 21 reactions and 149 genes.
The model file names no subsystems; reactions are grouped by the subsystem or pathway that their identifiers have in BiGG, VMH, KEGG or MetaCyc, so a group may be only a fragment of its pathway.
Identifiers like mia:OCU_49640 are KEGG genes, often of other species, which seem to stand in for this genome's matching genes.

1. Isovaleryl-Coa Dehydrogenase, EC 1.3.8.4, 1.3.99.10, 1.3.99.3
   Isovaleryl-CoA + FAD <=> Dimethylacryloyl-CoA + FADH2  (cytosol)
   Genes: mia:OCU_49640 or psee:FRP1_20730 or reu:Reut_B3835 or rha:RHA1_ro10306 or fre:Franean1_4497 or mia:OCU_02740 or mtuc:J113_21320 or mit:OCO_13430 or reh:H16_B0722 or rpx:Rpdx1_4212 or rpa:RPA1708 or mmi:MMAR_3982 or psey:GU243_03785 or spoi:IMCC21906_00989 or rpc:RPC_2197 or fal:FRAAL2621 or cuh:BJN34_31060 or mit:OCO_13880 or rin:ACS15_4403 or mia:OCU_28540 or sand:H3309_14440 or brk:CWS35_35550 or rpe:RPE_3823 or bxe:Bxe_C0702 or mia:OCU_37780 or reu:Reut_B3857 or mmal:CKJ54_00695 or rca:Rcas_1889 or mit:OCO_13330 or err:DVR09_05375 or mit:OCO_48520 or mit:OCO_00320 or paut:Pdca_33090 or mit:OCO_09600 or mia:OCU_38760 or mit:OCO_13750 or rpa:RPA1710 or mav:MAV_2561 or mit:OCO_02270 or hyn:F9K07_22795 or mia:OCU_46770 or eke:EK0264_09235 or rpa:RPA4798 or rpa:RPA1709 or mit:OCO_07720 or rav:AAT18_22885 or dit:C3V38_08715 or mit:OCO_38700 or mdx:BTO20_12185 or tcu:Tcur_2462

2. Enoyl-Coa Hydratase, 3-Hydroxyisovaleryl-Coa Forming, EC 4.2.1.17
   H2O + Dimethylacryloyl-CoA <=> 3-Hydroxyisovaleryl-CoA  (cytosol)
   Genes: mit:OCO_07560 or mit:OCO_05190 or mia:OCU_17660 or mye:AB431_01850 or mia:OCU_13210 or mia:OCU_33550 or mit:OCO_37300 or mia:OCU_08540 or mia:OCU_48680 or mcht:MCHIJ_42380 or mit:OCO_07210 or mia:OCU_27690 or mia:OCU_19420 or myo:OEM_17140 or mia:OCU_44020 or dex:HWD60_13890 or mia:OCU_09020 or mit:OCO_13380 or mia:OCU_14300 or mit:OCO_35170 or mit:OCO_31590 or mia:OCU_10990 or mia:OCU_02570 or mit:OCO_11930 or mit:OCO_45890 or mid:MIP_01012 or mia:OCU_37760 or mit:OCO_27860 or god:GKZ92_03765 or mchi:AN480_02875 or mit:OCO_28130 or mit:OCO_09560 or myo:OEM_14500 or mia:OCU_34070 or fal:FRAAL4766 or sdf:ACG33_12435 or mit:OCO_43910 or mit:OCO_19410 or mir:OCQ_45030 or mav:MAV_2551 or mit:OCO_10970 or mia:OCU_13250

3. Beta-Methylcrotonyl-Coa Carboxylase, EC 6.4.1.4
   ATP + H2CO3 + Dimethylacryloyl-CoA => 3-Methylglutaconyl-CoA + ADP + Phosphate + H+  (cytosol)
   Genes: pbf:CFX0092_A2467 or mia:OCU_17580

4. (S)-3-Hydroxyisobutyryl-CoA hydro-lyase, EC 4.2.1.17
   Methacrylyl-CoA + H2O <=> (S)-3-Hydroxyisobutyryl-CoA  (cytosol)
   Genes: mit:OCO_07560 or mit:OCO_05190 or mia:OCU_17660 or mye:AB431_01850 or mia:OCU_13210 or mia:OCU_33550 or mit:OCO_37300 or mia:OCU_08540 or mia:OCU_48680 or mcht:MCHIJ_42380 or mit:OCO_07210 or mia:OCU_27690 or mia:OCU_19420 or myo:OEM_17140 or mia:OCU_44020 or dex:HWD60_13890 or mia:OCU_09020 or mit:OCO_13380 or mia:OCU_14300 or mit:OCO_35170 or mit:OCO_31590 or mia:OCU_10990 or mia:OCU_02570 or mit:OCO_11930 or mit:OCO_45890 or mid:MIP_01012 or mia:OCU_37760 or mit:OCO_27860 or god:GKZ92_03765 or mchi:AN480_02875 or mit:OCO_28130 or mit:OCO_09560 or myo:OEM_14500 or mia:OCU_34070 or fal:FRAAL4766 or sdf:ACG33_12435 or mit:OCO_43910 or mit:OCO_19410 or mir:OCQ_45030 or mav:MAV_2551 or mit:OCO_10970 or mia:OCU_13250

5. Unsaturated Acyl-Coa Hydratase, EC 4.2.1.17
   2-methyl-3-hydroxy-butyryl-CoA <=> Tiglyl-CoA + H2O  (cytosol)
   Genes: mit:OCO_07560 or mit:OCO_05190 or mia:OCU_17660 or mye:AB431_01850 or mia:OCU_13210 or mia:OCU_33550 or mit:OCO_37300 or mia:OCU_08540 or mia:OCU_48680 or mcht:MCHIJ_42380 or mit:OCO_07210 or mia:OCU_27690 or mia:OCU_19420 or myo:OEM_17140 or mia:OCU_44020 or dex:HWD60_13890 or mia:OCU_09020 or mit:OCO_13380 or mia:OCU_14300 or mit:OCO_35170 or mit:OCO_31590 or mia:OCU_10990 or mia:OCU_02570 or mit:OCO_11930 or mit:OCO_45890 or mid:MIP_01012 or mia:OCU_37760 or mit:OCO_27860 or god:GKZ92_03765 or mchi:AN480_02875 or mit:OCO_28130 or mit:OCO_09560 or myo:OEM_14500 or mia:OCU_34070 or fal:FRAAL4766 or sdf:ACG33_12435 or mit:OCO_43910 or mit:OCO_19410 or mir:OCQ_45030 or mav:MAV_2551 or mit:OCO_10970 or mia:OCU_13250

6. Valine Transaminase, EC 2.6.1.42, 2.6.1.6
   L-Valine + 2-Oxoglutarate <=> 3-Methyl-2-oxobutanoate + L-Glutamate  (cytosol)
   Genes: mit:OCO_22300

7. Isoleucine Transaminase, EC 2.6.1.42
   L-Isoleucine + 2-Oxoglutarate <=> 3MOP + L-Glutamate  (cytosol)
   Genes: mit:OCO_22300

8. BRANCHED-CHAINAMINOTRANSFERLEU-RXN, EC 2.6.1.42, 2.6.1.6, 2.6.1.67
   L-Leucine + 2-Oxoglutarate <=> 4MOP + L-Glutamate  (cytosol)
   Genes: mit:OCO_22300

9. L-3-Amino-isobutanoate:2-oxoglutarate aminotransferase, EC 2.6.1.22
   L-3-Amino-isobutyrate + 2-Oxoglutarate <=> L-Glutamate + 3-Oxo-2-methylpropanoate  (cytosol)
   Genes: mia:OCU_32960

10. (S)-Methylmalonate semialdehyde:NAD+ oxidoreductase, EC 1.2.1.3
   3-Oxo-2-methylpropanoate + H2O + NAD <=> Methylmalonate + NADH + 2 H+  (cytosol)
   Genes: mia:OCU_33900 or mia:OCU_08010 or mit:OCO_50310 or mit:OCO_12500 or mia:OCU_41230 or mia:OCU_48610 or mit:OCO_14280 or mit:OCO_49740 or mia:OCU_17300 or mft:XA26_02710 or mit:OCO_13440 or mia:OCU_11780 or mit:OCO_06050 or mit:OCO_19020 or rop:ROP_pROB01-04030 or psea:WY02_17810 or bxe:Bxe_A0172 or mia:OCU_13130 or mchi:AN480_05245

11. 3-methyl-2-oxobutanoate dehydrogenase, 4-Methyl-2-oxopentanoate transforming, EC 1.2.4.4
   TPP + H+ + 4MOP <=> 3-Methyl-1-hydroxybutyl-TPP + CO2  (cytosol)
   Genes: mrh:MycrhN_0137 or sfc:Spiaf_2502

12. 3-methyl-2-oxobutanoate dehydrogenase, 3-Methyl-2-oxopentanoate transforming, EC 1.2.4.4
   TPP + H+ + 3MOP <=> 2-Methyl-1-hydroxybutyl-TPP + CO2  (cytosol)
   Genes: mrh:MycrhN_0137 or sfc:Spiaf_2502

13. 3-methyl-2-oxobutanoate dehydrogenase, EC 1.2.4.4
   TPP + H+ + 3-Methyl-2-oxobutanoate <=> CO2 + 2-Methyl-1-hydroxypropyl-TPP  (cytosol)
   Genes: mrh:MycrhN_0137 or sfc:Spiaf_2502

14. 3-methyl-2-oxobutanoate dehydrogenase, 2-Methyl-1-hydroxypropyl-ThPP transforming, EC 1.2.4.4
   2-Methyl-1-hydroxypropyl-TPP + Lipoamide <=> TPP + S-(2-Methylpropionyl)-dihydrolipoamide  (cytosol)
   Genes: mrh:MycrhN_0137 or sfc:Spiaf_2502

15. 3-Hydroxy-2-methylpropanoate:NAD+ oxidoreductase, EC 1.1.1.31, 1.1.1.35
   (2R)-3-hydroxy-2-methylpropanoate + NAD <=> (2S)-2-methyl-3-oxopropanoate + NADH + H+  (cytosol)
   Genes: mpa:MAP_0604 or mia:OCU_08540 or blut:EW640_11700 or amn:RAM_36860 or mcb:Mycch_0903 or mia:OCU_07840 or myo:OEM_07900 or mit:OCO_43090

16. Methylmalonate-Semialdehyde Dehydrogenase (Acylating), EC 1.2.1.27
   NAD + CoA + (2S)-2-methyl-3-oxopropanoate <=> NADH + CO2 + Propionyl-CoA  (cytosol)
   Genes: mit:OCO_43070 or mia:OCU_13490

17. Acetyl-Coa C-Acyltransferase, EC 2.3.1.16, 2.3.1.9
   2-Methylacetoacetyl-CoA + CoA <=> Acetyl-CoA + Propionyl-CoA  (cytosol)
   Genes: mit:OCO_20840 or mit:OCO_07240 or mia:OCU_11800 or mit:OCO_40490 or mia:OCU_07750 or mit:OCO_35090

18. Propionyl-Coa Carboxylase, EC 6.4.1.3
   ATP + Propionyl-CoA + H2CO3 => ADP + Phosphate + H+ + D-methylmalonyl-CoA  (cytosol)
   Genes: mit:OCO_41170 or cdh:CDB402_2049 or rbm:TEF_07015 or mia:OCU_41130 or mia:OCU_09600 or mid:MIP_02451 or mit:OCO_21770

19. Methylmalonyl-Coa Epimerase, EC 5.1.99.1
   L-methylmalonyl-CoA <=> D-methylmalonyl-CoA  (cytosol)
   Genes: mit:OCO_16060 or mchi:AN480_12330 or mir:OCQ_17490

20. (2S,3S)-3-hydroxy-2-methylbutanoyl-CoA:NAD+ oxidoreductase, EC 1.1.1.178, 1.1.1.35
   NAD + 2-methyl-3-hydroxy-butyryl-CoA <=> NADH + H+ + 2-Methylacetoacetyl-CoA  (cytosol)
   Genes: mia:OCU_08540 or bsj:UP17_03735 or sale:EPH95_16455 or gpb:HDN1F_11030

21. (R)-Methylmalonyl-Coa Coa-Carbonylmutase, EC 5.4.99.2
   L-methylmalonyl-CoA <=> Succinyl-CoA  (cytosol)
   Genes: mia:OCU_31170 or mit:OCO_07090 or mia:OCU_07080 or myo:OEM_30480

Subsystem: Valine, leucine and isoleucine degradation